# Cardiolipin Biosynthesis CL(i-13:0/i-12:0/a-25:0/i-13:0)[rac] (SMP0431907)

Organism: Mus musculus
Category: Metabolite Pathway / Metabolic

## Description
Cardiolipin (CL) is an important component of the inner mitochondrial membrane where it constitutes about 20% of the total lipid composition. It is essential for the optimal function of numerous enzymes that are involved in mitochondrial energy metabolism (Wikipedia). Cardiolipin biosynthesis occurs mainly in the mitochondria, but there also exists an alternative synthesis route for CDP-diacylglycerol that takes place in the endoplasmic reticulum. This second route may supplement this pathway. All membrane-localized enzymes are coloured dark green in the image. First, dihydroxyacetone phosphate (or glycerone phosphate) from glycolysis is used by the cytosolic enzyme glycerol-3-phosphate dehydrogenase [NAD(+)] to synthesize sn-glycerol 3-phosphate. Second, the mitochondrial outer membrane enzyme glycerol-3-phosphate acyltransferase esterifies an acyl-group to the sn-1 position of sn-glycerol 3-phosphate to form 1-acyl-sn-glycerol 3-phosphate (lysophosphatidic acid or LPA). Third, the enzyme 1-acyl-sn-glycerol-3-phosphate acyltransferase converts LPA into phosphatidic acid (PA or 1,2-diacyl-sn-glycerol 3-phosphate) by esterifying an acyl-group to the sn-2 position of the glycerol backbone. PA is then transferred to the inner mitochondrial membrane to continue cardiolipin synthesis. Fourth, magnesium-dependent phosphatidate cytidylyltransferase catalyzes the conversion of PA into CDP-diacylglycerol. Fifth, CDP-diacylglycerol--glycerol-3-phosphate 3-phosphatidyltransferase synthesizes phosphatidylglycerophosphate (PGP). Sixth, phosphatidylglycerophosphatase and protein-tyrosine phosphatase dephosphorylates PGP to form phosphatidylglycerol (PG). Last, cardiolipin synthase catalyzes the synthesis of cardiolipin by transferring a phosphatidyl group from a second CDP-diacylglycerol to PG. It requires a divalent metal cation cofactor.

## References
PMID 3027100, PMID 3755721, PMID 3015943, PMID 1721057, PMID 16682971, PMID 16141072